Nucleotide metabolism - Clostridium carboxidivorans
KEGG pathway cck01232
Organism: Clostridium carboxidivorans (Prokaryotes > Bacteria > Clostridia > Clostridium)
The steps and any description are KEGG's general ones. This genome's genes are matched to them by orthology.
Class: Pathway map

Adenine ribonucleotide degradation, AMP => Urate (module M00958, partly present)
1. AMP => IMP. Reaction R00181. No gene is listed for this step.
2. IMP => Inosine. IMP + H2O <=> Inosine + Orthophosphate (R01126, EC 3.1.3.5). Catalysed by 5'/3'-nucleotidase: Ccar_23280; 2',3'-cyclic-nucleotide 2'-phosphodiesterase / 3'-nucleotidase / 5'-nucleotidase: Ccar_23420.
3. From the substrate of step 1: AMP => Adenosine. AMP + H2O <=> Adenosine + Orthophosphate (R00183, EC 3.1.3.5). Catalysed by 5'/3'-nucleotidase: Ccar_23280; 2',3'-cyclic-nucleotide 2'-phosphodiesterase / 3'-nucleotidase / 5'-nucleotidase: Ccar_23420.
4. Adenosine => Inosine. Adenosine + H2O <=> Inosine + Ammonia (R01560, EC 3.5.4.4). Catalysed by adenosine deaminase: Ccar_01295; purine-nucleoside/S-methyl-5'-thioadenosine phosphorylase / adenosine deaminase: Ccar_00490.
5. Inosine <=> Hypoxanthine. Inosine + Orthophosphate <=> Hypoxanthine + alpha-D-Ribose 1-phosphate (R01863, EC 2.4.2.1). Catalysed by purine-nucleoside phosphorylase: Ccar_18700; purine-nucleoside/S-methyl-5'-thioadenosine phosphorylase / adenosine deaminase: Ccar_00490; purine/pyrimidine-nucleoside phosphorylase: Ccar_09815.
6. Hypoxanthine => Xanthine. Hypoxanthine + NAD+ + H2O <=> Xanthine + NADH + H+ (R01768, EC 1.17.1.4). Catalysed by xanthine dehydrogenase FAD-binding subunit: Ccar_13295.
7. Xanthine => Urate. Xanthine + NAD+ + H2O <=> Urate + NADH + H+ (R02103, EC 1.17.1.4). Catalysed by xanthine dehydrogenase FAD-binding subunit: Ccar_13295.

Guanine ribonucleotide biosynthesis, IMP => GDP,GTP (module M00050, partly present)
1. IMP => Xanthosine 5'-phosphate. IMP + NAD+ + H2O <=> Xanthosine 5'-phosphate + NADH + H+ (R01130, EC 1.1.1.205). Catalysed by IMP dehydrogenase: Ccar_18575.
2. Xanthosine 5'-phosphate => GMP. ATP + Xanthosine 5'-phosphate + Ammonia <=> AMP + Diphosphate + GMP (R01230, EC 6.3.5.2). Catalysed by GMP synthase (glutamine-hydrolysing): Ccar_18570. Alternatively: ATP + Xanthosine 5'-phosphate + L-Glutamine + H2O <=> AMP + Diphosphate + GMP + L-Glutamate (R01231, EC 6.3.5.2). Catalysed by GMP synthase (glutamine-hydrolysing): Ccar_18570.
3. GMP <=> GDP. ATP + GMP <=> ADP + GDP (R00332, EC 2.7.4.8). Catalysed by guanylate kinase: Ccar_00570.
4. GDP <=> GTP. Reaction R00330. No gene is listed for this step.

Pyrimidine deoxyribonucleotide biosynthesis, UDP => dTTP (module M00938, partly present)
1. UDP <=> dUDP. dUDP + Thioredoxin disulfide + H2O <=> Thioredoxin + UDP (R02018, EC 1.17.4.1). Catalysed by ribonucleoside-diphosphate reductase alpha chain: Ccar_23110.
2. dUDP <=> dUTP. Reaction R02331. No gene is listed for this step.
3. dUTP => dUMP. dUTP + H2O <=> dUMP + Diphosphate (R02100, EC 3.6.1.23). Catalysed by dUTP diphosphatase: Ccar_01115.
4. dUMP => dTMP. 5,10-Methylenetetrahydrofolate + dUMP + NADPH + H+ <=> Tetrahydrofolate + dTMP + NADP+ (R06613, EC 2.1.1.148). Catalysed by thymidylate synthase (FAD): Ccar_19935.
5. dTMP => dTDP. ATP + dTMP <=> ADP + dTDP (R02094, EC 2.7.4.9). Catalysed by dTMP kinase: Ccar_21120.
6. dTDP <=> dTTP. Reaction R02093. No gene is listed for this step.

Adenine ribonucleotide biosynthesis, IMP => ADP,ATP (module M00049, partly present)
1. IMP => N6-(1,2-Dicarboxyethyl)-AMP. GTP + IMP + L-Aspartate <=> GDP + Orthophosphate + N6-(1,2-Dicarboxyethyl)-AMP (R01135, EC 6.3.4.4). Catalysed by adenylosuccinate synthase: Ccar_10180, Ccar_20550.
2. N6-(1,2-Dicarboxyethyl)-AMP => AMP. N6-(1,2-Dicarboxyethyl)-AMP <=> Fumarate + AMP (R01083, EC 4.3.2.2). Catalysed by adenylosuccinate lyase: Ccar_01010.
3. AMP <=> ADP. ATP + AMP <=> 2 ADP (R00127, EC 2.7.4.3). Catalysed by adenylate kinase: Ccar_19720.
4. ADP <=> ATP. Reaction R00331. No gene is listed for this step.

Pyrimidine ribonucleotide biosynthesis, UMP => UDP/UTP,CDP/CTP (module M00052, partly present)
1. UMP <=> UDP. ATP + UMP <=> ADP + UDP (R00158, EC 2.7.4.22). Catalysed by uridylate kinase: pyrH (Ccar_00840).
2. UDP <=> UTP. Reaction R00156. No gene is listed for this step.
3. UTP => CTP. ATP + UTP + Ammonia <=> ADP + Orthophosphate + CTP (R00571, EC 6.3.4.2). Catalysed by CTP synthase: Ccar_21635. Alternatively: ATP + UTP + L-Glutamine + H2O <=> ADP + Orthophosphate + CTP + L-Glutamate (R00573, EC 6.3.4.2). Catalysed by CTP synthase: Ccar_21635.
4. CTP <=> CDP. Reaction R00570. No gene is listed for this step.

Guanine ribonucleotide degradation, GMP => Urate (module M00959, partly present)
1. GMP => Guanosine. GMP + H2O <=> Guanosine + Orthophosphate (R01227, EC 3.1.3.5). Catalysed by 5'/3'-nucleotidase: Ccar_23280; 2',3'-cyclic-nucleotide 2'-phosphodiesterase / 3'-nucleotidase / 5'-nucleotidase: Ccar_23420.
2. Guanosine <=> Guanine. Guanosine + Orthophosphate <=> Guanine + alpha-D-Ribose 1-phosphate (R02147, EC 2.4.2.1). Catalysed by purine-nucleoside phosphorylase: Ccar_18700; purine-nucleoside/S-methyl-5'-thioadenosine phosphorylase / adenosine deaminase: Ccar_00490; purine/pyrimidine-nucleoside phosphorylase: Ccar_09815.
3. Guanine => Xanthine. Guanine + H2O <=> Xanthine + Ammonia (R01676, EC 3.5.4.3). Catalysed by guanine deaminase: Ccar_13335.
4. Xanthine => Urate. Reaction R02103 (Ccar_13295), as in step 7 of module M00958.

Further reactions
- ADP => dADP. dADP + Thioredoxin disulfide + H2O <=> Thioredoxin + ADP (R02017, EC 1.17.4.1). Catalysed by ribonucleoside-diphosphate reductase alpha chain: Ccar_23110.
- GDP => dGDP. dGDP + Thioredoxin disulfide + H2O <=> GDP + Thioredoxin (R02019, EC 1.17.4.1). Catalysed by ribonucleoside-diphosphate reductase alpha chain: Ccar_23110.
- CDP => dCDP. dCDP + Thioredoxin disulfide + H2O <=> Thioredoxin + CDP (R02024, EC 1.17.4.1). Catalysed by ribonucleoside-diphosphate reductase alpha chain: Ccar_23110.
- Adenine <=> AMP. AMP + Diphosphate <=> Adenine + 5-Phospho-alpha-D-ribose 1-diphosphate (R00190, EC 2.4.2.7). Catalysed by adenine phosphoribosyltransferase: Ccar_17060.
- Adenine => Hypoxanthine. Adenine + H2O <=> Hypoxanthine + Ammonia (R01244, EC 3.5.4.2). Catalysed by adenine deaminase: Ccar_13325.
- Hypoxanthine => IMP. IMP + Diphosphate <=> Hypoxanthine + 5-Phospho-alpha-D-ribose 1-diphosphate (R01132, EC 2.4.2.8). Catalysed by hypoxanthine phosphoribosyltransferase: Ccar_17165, Ccar_20080.
- dGTP => Deoxyguanosine. dGTP + H2O <=> Deoxyguanosine + Triphosphate (R01856, EC 3.1.5.1). Catalysed by dGTPase: Ccar_23695.
- dGMP => Deoxyguanosine. dGMP + H2O <=> Deoxyguanosine + Orthophosphate (R01968, EC 3.1.3.5). Catalysed by 5'/3'-nucleotidase: Ccar_23280; 2',3'-cyclic-nucleotide 2'-phosphodiesterase / 3'-nucleotidase / 5'-nucleotidase: Ccar_23420.
- Deoxyguanosine <=> Guanine. Deoxyguanosine + Orthophosphate <=> Guanine + 2-Deoxy-D-ribose 1-phosphate (R01969, EC 2.4.2.1). Catalysed by purine-nucleoside phosphorylase: Ccar_18700.
- Guanine => GMP. GMP + Diphosphate <=> Guanine + 5-Phospho-alpha-D-ribose 1-diphosphate (R01229, EC 2.4.2.22, 2.4.2.8). Catalysed by hypoxanthine phosphoribosyltransferase: Ccar_17165, Ccar_20080; xanthine phosphoribosyltransferase: Ccar_06005.
- dGMP <=> dGDP. ATP + dGMP <=> ADP + dGDP (R02090, EC 2.7.4.8). Catalysed by guanylate kinase: Ccar_00570.
- Uracil => UMP. UMP + Diphosphate <=> Uracil + 5-Phospho-alpha-D-ribose 1-diphosphate (R00966, EC 2.4.2.9). Catalysed by uracil phosphoribosyltransferase: upp (Ccar_21700); pyrimidine operon attenuation protein / uracil phosphoribosyltransferase: Ccar_25465.
- UMP => Uridine. UMP + H2O <=> Uridine + Orthophosphate (R00963, EC 3.1.3.5). Catalysed by 5'/3'-nucleotidase: Ccar_23280; 2',3'-cyclic-nucleotide 2'-phosphodiesterase / 3'-nucleotidase / 5'-nucleotidase: Ccar_23420.
- Uridine => UMP. ATP + Uridine <=> ADP + UMP (R00964, EC 2.7.1.48). Catalysed by uridine kinase: Ccar_00430, Ccar_21975.
- Uridine => UMP. GTP + Uridine <=> GDP + UMP (R00968, EC 2.7.1.48). Catalysed by uridine kinase: Ccar_00430, Ccar_21975.
- Uridine <=> Uracil. Uridine + Orthophosphate <=> Uracil + alpha-D-Ribose 1-phosphate (R01876, EC 2.4.2.2, 2.4.2.3). Catalysed by pyrimidine-nucleoside phosphorylase: deoA (Ccar_22430); uridine phosphorylase: Ccar_06890; purine/pyrimidine-nucleoside phosphorylase: Ccar_09815.
- CMP => Cytidine. CMP + H2O <=> Cytidine + Orthophosphate (R00511, EC 3.1.3.5). Catalysed by 5'/3'-nucleotidase: Ccar_23280; 2',3'-cyclic-nucleotide 2'-phosphodiesterase / 3'-nucleotidase / 5'-nucleotidase: Ccar_23420.
- Cytidine => CMP. ATP + Cytidine <=> ADP + CMP (R00513, EC 2.7.1.48). Catalysed by uridine kinase: Ccar_00430, Ccar_21975.
- CMP <=> CDP. ATP + CMP <=> ADP + CDP (R00512, EC 2.7.4.25). Catalysed by CMP/dCMP kinase: Ccar_07495.
- Cytidine => CMP. GTP + Cytidine <=> GDP + CMP (R00517, EC 2.7.1.48). Catalysed by uridine kinase: Ccar_00430, Ccar_21975.
- Cytidine => Uridine. Cytidine + H2O <=> Uridine + Ammonia (R01878, EC 3.5.4.5). Catalysed by cytidine deaminase: Ccar_22415.
- Cytidine <=> Cytosine. Cytidine + Orthophosphate <=> Cytosine + alpha-D-Ribose 1-phosphate (R02296, EC 2.4.2.2). Catalysed by pyrimidine-nucleoside phosphorylase: deoA; purine/pyrimidine-nucleoside phosphorylase: Ccar_09815.
- dCMP => dUMP. dCMP + H2O <=> dUMP + Ammonia (R01663, EC 3.5.4.12). Catalysed by dCMP deaminase: Ccar_21705.
- dUMP => dUDP. ATP + dUMP <=> ADP + dUDP (R02098, EC 2.7.4.9). Catalysed by dTMP kinase: Ccar_21120.
- dUMP => Deoxyuridine. dUMP + H2O <=> Deoxyuridine + Orthophosphate (R02102, EC 3.1.3.5). Catalysed by 5'/3'-nucleotidase: Ccar_23280; 2',3'-cyclic-nucleotide 2'-phosphodiesterase / 3'-nucleotidase / 5'-nucleotidase: Ccar_23420.
- Deoxyuridine => dUMP. ATP + Deoxyuridine <=> ADP + dUMP (R02099, EC 2.7.1.21). Catalysed by thymidine kinase: Ccar_21655.
- dCMP => Deoxycytidine. dCMP + H2O <=> Deoxycytidine + Orthophosphate (R01664, EC 3.1.3.5). Catalysed by 5'/3'-nucleotidase: Ccar_23280; 2',3'-cyclic-nucleotide 2'-phosphodiesterase / 3'-nucleotidase / 5'-nucleotidase: Ccar_23420.
- dCMP <=> dCDP. ATP + dCMP <=> ADP + dCDP (R01665, EC 2.7.4.25). Catalysed by CMP/dCMP kinase: Ccar_07495.
- Deoxycytidine => Deoxyuridine. Deoxycytidine + H2O <=> Deoxyuridine + Ammonia (R02485, EC 3.5.4.5). Catalysed by cytidine deaminase: Ccar_22415.
- dCTP => dUTP. dCTP + H2O <=> dUTP + Ammonia (R02325, EC 3.5.4.13). Catalysed by dCTP deaminase: Ccar_10765.
- dTMP => Thymidine. dTMP + H2O <=> Thymidine + Orthophosphate (R01569, EC 3.1.3.5). Catalysed by 5'/3'-nucleotidase: Ccar_23280; 2',3'-cyclic-nucleotide 2'-phosphodiesterase / 3'-nucleotidase / 5'-nucleotidase: Ccar_23420.
- Thymidine => dTMP. ATP + Thymidine <=> ADP + dTMP (R01567, EC 2.7.1.21). Catalysed by thymidine kinase: Ccar_21655.
- Thymidine <=> Thymine. Thymidine + Orthophosphate <=> Thymine + 2-Deoxy-D-ribose 1-phosphate (R01570, EC 2.4.2.2). Catalysed by pyrimidine-nucleoside phosphorylase: deoA; purine/pyrimidine-nucleoside phosphorylase: Ccar_09815.
- dTTP => dTMP. dTTP + H2O <=> dTMP + Diphosphate (R11323, EC 3.6.1.-). Catalysed by nucleoside triphosphate pyrophosphatase: Ccar_16015.
- Adenosine <=> Adenine. Adenosine + Orthophosphate <=> Adenine + alpha-D-Ribose 1-phosphate (R01561, EC 2.4.2.1). Catalysed by purine-nucleoside phosphorylase: Ccar_18700; purine-nucleoside/S-methyl-5'-thioadenosine phosphorylase / adenosine deaminase: Ccar_00490; purine/pyrimidine-nucleoside phosphorylase: Ccar_09815.
- Xanthine => Xanthosine 5'-phosphate. Xanthosine 5'-phosphate + Diphosphate <=> Xanthine + 5-Phospho-alpha-D-ribose 1-diphosphate (R02142, EC 2.4.2.22, 2.4.2.8). Catalysed by hypoxanthine phosphoribosyltransferase: Ccar_17165, Ccar_20080; xanthine phosphoribosyltransferase: Ccar_06005.
- Xanthosine 5'-phosphate => Xanthosine. Xanthosine 5'-phosphate + H2O <=> Xanthosine + Orthophosphate (R02719, EC 3.1.3.5). Catalysed by 5'/3'-nucleotidase: Ccar_23280; 2',3'-cyclic-nucleotide 2'-phosphodiesterase / 3'-nucleotidase / 5'-nucleotidase: Ccar_23420.
- Xanthosine <=> Xanthine. Xanthosine + Orthophosphate <=> Xanthine + alpha-D-Ribose 1-phosphate (R02297, EC 2.4.2.1). Catalysed by purine-nucleoside phosphorylase: Ccar_18700; purine/pyrimidine-nucleoside phosphorylase: Ccar_09815.
- ATP => ADP. ATP + H2O <=> ADP + Orthophosphate (R00086, EC 3.6.1.15). Catalysed by nucleoside-triphosphatase: Ccar_02330.
- ATP => dATP. ATP + Formate <=> dATP + CO2 + H2O (R11634, EC 1.1.98.6). Catalysed by ribonucleoside-triphosphate reductase (formate): Ccar_21330.
- GTP => dGTP. GTP + Formate <=> dGTP + CO2 + H2O (R11633, EC 1.1.98.6). Catalysed by ribonucleoside-triphosphate reductase (formate): Ccar_21330.
- UTP => UMP. UTP + H2O <=> UMP + Diphosphate (R00662, EC 3.6.1.-). Catalysed by nucleoside triphosphate pyrophosphatase: Ccar_16015.
- UTP => dUTP. UTP + Formate <=> dUTP + CO2 + H2O (R11635, EC 1.1.98.6). Catalysed by ribonucleoside-triphosphate reductase (formate): Ccar_21330.
- CTP => CMP. CTP + H2O <=> CMP + Diphosphate (R00515, EC 3.6.1.-). Catalysed by nucleoside triphosphate pyrophosphatase: Ccar_16015.
- CTP => dCTP. CTP + Formate <=> dCTP + CO2 + H2O (R11636, EC 1.1.98.6). Catalysed by ribonucleoside-triphosphate reductase (formate): Ccar_21330.
- XTP => Xanthosine 5'-phosphate. XTP + H2O <=> Xanthosine 5'-phosphate + Diphosphate (R02720, EC 3.6.1.66). Catalysed by XTP/dITP diphosphohydrolase: Ccar_18425.
- dITP => 2'-Deoxyinosine 5'-phosphate. dITP + H2O <=> 2'-Deoxyinosine 5'-phosphate + Diphosphate (R03531, EC 3.6.1.66). Catalysed by XTP/dITP diphosphohydrolase: Ccar_18425.
- 2'-Deoxyinosine 5'-phosphate => Deoxyinosine. 2'-Deoxyinosine 5'-phosphate + H2O <=> Deoxyinosine + Orthophosphate (R12958, EC 3.1.3.5). Catalysed by 5'/3'-nucleotidase: Ccar_23280; 2',3'-cyclic-nucleotide 2'-phosphodiesterase / 3'-nucleotidase / 5'-nucleotidase: Ccar_23420.
- Deoxyinosine <=> Hypoxanthine. Deoxyinosine + Orthophosphate <=> Hypoxanthine + 2-Deoxy-D-ribose 1-phosphate (R02748, EC 2.4.2.1). Catalysed by purine-nucleoside phosphorylase: Ccar_18700.
- dAMP <=> dADP. ATP + dAMP <=> ADP + dADP (R01547, EC 2.7.4.3). Catalysed by adenylate kinase: Ccar_19720.
- dAMP => Deoxyadenosine. dAMP + H2O <=> Deoxyadenosine + Orthophosphate (R02088, EC 3.1.3.5). Catalysed by 5'/3'-nucleotidase: Ccar_23280; 2',3'-cyclic-nucleotide 2'-phosphodiesterase / 3'-nucleotidase / 5'-nucleotidase: Ccar_23420.
- Deoxyadenosine => Deoxyinosine. Deoxyadenosine + H2O <=> Deoxyinosine + Ammonia (R02556, EC 3.5.4.4). Catalysed by adenosine deaminase: Ccar_01295.
- Deoxyadenosine <=> Adenine. Deoxyadenosine + Orthophosphate <=> Adenine + 2-Deoxy-D-ribose 1-phosphate (R02557, EC 2.4.2.1). Catalysed by purine-nucleoside phosphorylase: Ccar_18700.
